AGORA2 Blautia nov ERR2230067: Cholesterol metabolism
Organism: Blautia nov ERR2230067
4 reactions and 3 genes.

1. Dimethylallyltranstransferase (DMATT), EC 2.5.1.1
   Dimethylallyl diphosphate + Isopentenyl diphosphate → Geranyl diphosphate + Diphosphate  (cytosol)
   Genes: ERR2230067.contigs.RAST.CDS.597 and ERR2230067.contigs.RAST.CDS.597 and ERR2230067.contigs.RAST.CDS.597 and ERR2230067.contigs.RAST.CDS.597

2. Geranyltranstransferase (GRTT), EC 2.5.1.10
   Geranyl diphosphate + Isopentenyl diphosphate → Farnesyl diphosphate + Diphosphate  (cytosol)
   Genes: ERR2230067.contigs.RAST.CDS.597 and ERR2230067.contigs.RAST.CDS.597 and ERR2230067.contigs.RAST.CDS.597 and ERR2230067.contigs.RAST.CDS.597

3. Farnesyltranstransferase (FRTT), EC 2.5.1.29
   Farnesyl diphosphate + Isopentenyl diphosphate → 2-trans,6-trans,10-trans-geranylgeranyl diphosphate(3-) + Diphosphate  (cytosol)
   Genes: ERR2230067.contigs.RAST.CDS.597 or ERR2230067.contigs.RAST.CDS.597 or ERR2230067.contigs.RAST.CDS.1610

4. Farnesyltranstransferase (Trans, Trans, Cis-Geranylgeranyl Diphosphate-Generating) (FT), EC 2.5.1.-
   Farnesyl diphosphate + Isopentenyl diphosphate → Diphosphate + trans,trans,cis-Geranylgeranyl diphosphate  (cytosol)
   Genes: ERR2230067.contigs.RAST.CDS.819